One subsystem of AGORA2 Escherichia coli 2756500, a genome-scale metabolic model of Escherichia coli 2756500, version 2.01: 19 reactions and 12 genes.

1. 8-amino-7-oxononanoate synthase, EC 2.3.1.47
   L-alanine + H+ + Pimeloyl-CoA <-> 8-Amino-7-oxononanoate + CO2 + CoA  (cytosol)

2. adenosylmethionine-8-amino-7-oxononanoate transaminase, EC 2.6.1.62
   8-Amino-7-oxononanoate + S-Adenosyl-L-methionine <-> S-Adenosyl-4-methylthio-2-oxobutanoate + 7,8-Diaminononanoate  (cytosol)
   Genes: 1116012.3.1037.peg

3. dethiobiotin synthase, EC 6.3.3.3
   ATP + CO2 + 7,8-Diaminononanoate -> ADP + Dethiobiotin + 3 H+ + phosphate  (cytosol)
   Genes: 1116012.3.1041.peg or 1116012.3.1912.peg

4. Biotin synthase, EC 2.8.1.6
   S-Adenosyl-L-methionine + Dethiobiotin + Sulfur -> Biotin + 5-Deoxyadenosine + H+ + L-methionine  (cytosol)
   Genes: 1116012.3.1038.peg

5. Biotin-amide amidohydrolase
   Biotin amide + H2O <-> Biotin + Ammonium  (cytosol)
   Genes: WP_001295506.1 or EC2756500_RS24020

6. Biotin sulfoxide reductase, EC 1.-.-.-
   d-biotin d-sulfoxide + H+ + NADH -> Biotin + H2O + NAD+  (cytosol)
   Genes: EC2756500_RS21840

7. Biotin sulfoxide reductase, EC 1.-.-.-
   d-biotin d-sulfoxide + H+ + NADPH -> Biotin + H2O + NADP+  (cytosol)
   Genes: EC2756500_RS21840

8. biotin-carboxyl-carrier-protein:carbon-dioxide ligase (ADP-forming)
   Holocarboxylase (biotin covalent bound to Lys residue of apoC) + ATP + Bicarbonate -> ADP + Carboxybiotin-carboxyl-carrier protein + H+ + phosphate  (cytosol)
   Genes: (EC2756500_RS20235 and EC2756500_RS20385 and unknown gene and EC2756500_RS20240) or WP_000815511.1

9. Biotinidase (Biotin), EC 3.5.1.12
   Biocytin + H2O -> Biotin + L-lysine  (cytosol)
   Genes: WP_001295506.1 or EC2756500_RS24020

10. Malonyl-CoA methyltransferase BioC, EC 2.1.1.197
   S-Adenosyl-L-methionine + Malonyl-CoA -> S-Adenosyl-L-homocysteine + Malonyl-CoA methyl ester  (cytosol)

11. Malonyl-CoA condensation catalyzed by FabH
   H+ + Malonyl-[acyl-carrier protein] + Malonyl-CoA methyl ester -> 3-ketoglutaryl-ACP methyl ester + CO2 + CoA  (cytosol)

12. 3-ketoacyl-ACP-reductase (FabG)
   3-ketoglutaryl-ACP methyl ester + H+ + NADPH -> 3-hydroxyglutaryl-ACP methyl ester + NADP+  (cytosol)

13. 3-hydroxyacyl-ACP-dehydratase (FabZ)
   3-hydroxyglutaryl-ACP methyl ester -> Enoylglutaryl-ACP methyl ester + H2O  (cytosol)

14. Enoyl-ACP-reductase (FabI)
   Enoylglutaryl-ACP methyl ester + H+ + NADPH -> Glutaryl-ACP methyl ester + NADP+  (cytosol)

15. Glutaryl-ACP condensation catalyzed by FabB or FabF
   Glutaryl-ACP methyl ester + H+ + Malonyl-[acyl-carrier protein] -> 3-ketopimeloyl-ACP methyl ester + acyl carrier protein + CO2  (cytosol)

16. 3-ketoacyl-ACP-reductase (FabG)
   3-ketopimeloyl-ACP methyl ester + H+ + NADPH -> 3-hydroxypimeloyl-ACP methyl ester + NADP+  (cytosol)

17. 3-hydroxyacyl-ACP-dehydratase (FabZ)
   3-hydroxypimeloyl-ACP methyl ester -> Enoylpimeloyl-ACP methyl ester + H2O  (cytosol)

18. Enoyl-ACP-reductase (FabI)
   Enoylpimeloyl-ACP methyl ester + H+ + NADPH -> NADP+ + Pimeloyl-ACP methyl ester  (cytosol)

19. Cleavage of ester from pimeloyl-ACP methyl ester (BioH), EC 3.1.1.85
   H2O + Pimeloyl-ACP methyl ester -> H+ + methanol + Pimeloyl-ACP  (cytosol)
   Genes: 1116012.3.4111_4.peg

Genes: 1116012.3.1037.peg, WP_001295506.1, EC2756500_RS24020, EC2756500_RS21840, EC2756500_RS20235, EC2756500_RS20385, EC2756500_RS20240, WP_000815511.1, 1116012.3.1038.peg, 1116012.3.1041.peg, 1116012.3.1912.peg, 1116012.3.4111_4.peg

Subsystem: Biotin metabolism